One subsystem of 2702.172 (emmamglass/Gardnerella_Pangenome), a genome-scale metabolic model of Gardnerella vaginalis: 20 reactions and 32 genes.
The model file names no subsystems; reactions are grouped by the subsystem or pathway that their identifiers have in BiGG, VMH, KEGG or MetaCyc, so a group may be only a fragment of its pathway.
Identifiers like bcho:BcFMB_06125 are KEGG genes, often of other species, which seem to stand in for this genome's matching genes.

1. 2-Phospho-D-glycerate 2,3-phosphomutase, EC 5.4.2.1, 5.4.2.11, 5.4.2.12
   3-Phosphoglycerate ⇌ 2-Phospho-D-glycerate  (cytosol)
   Genes: bcho:BcFMB_06125 or gvg:HMPREF0421_20538 or ccz:CCALI_02366 or bths:CNY62_11350 or mib:UY43_C0001G0586

2. 14-3-2-protein, EC 4.2.1.11
   2-Phospho-D-glycerate ⇌ H2O + Phosphoenolpyruvate  (cytosol)
   Genes: gvg:HMPREF0421_20718

3. ATP:pyruvate 2-O-phosphotransferase, EC 2.7.1.40
   ADP + Phosphoenolpyruvate + H+ ⇌ ATP + Pyruvate  (cytosol)
   Genes: gvg:HMPREF0421_20976

4. pyruvate dehydrogenase E1 component alpha subunit, EC 1.2.4.1, 2.2.1.6, 4.1.1.1
   Pyruvate + TPP + H+ → CO2 + 2-Hydroxyethyl-ThPP  (cytosol)
   Genes: gvg:HMPREF0421_20896

5. (S)-Lactate:NAD+ oxidoreductase, EC 1.1.1.27
   L-Lactate + NAD ⇌ NADH + Pyruvate + H+  (cytosol)
   Genes: gvh:HMPREF9231_0845 or gvg:HMPREF0421_20527

6. 3-PGK, EC 2.7.2.3
   ATP + 3-Phosphoglycerate ⇌ ADP + 1,3-Bisphospho-D-glycerate  (cytosol)
   Genes: dsd:GD606_04755 or gvg:HMPREF0421_20767

7. 3-phosphoglyceraldehyde dehydrogenase, EC 1.2.1.12, 1.2.1.59
   NAD + Phosphate + Glyceraldehyde3-phosphate ⇌ NADH + 1,3-Bisphospho-D-glycerate + H+  (cytosol)
   Genes: gvg:HMPREF0421_21168

8. Alpha-D-Glucose-1-Phosphate Phosphohydrolase, EC 3.1.3.10
   H2O + Glucose-1-phosphate → Phosphate + ALPHA-D-GLUCOSE  (cytosol)
   Genes: gvh:HMPREF9231_1023

9. ATP:alpha-D-glucose 6-phosphotransferase, EC 2.7.1.1, 2.7.1.2
   ALPHA-D-GLUCOSE + ATP ⇌ 6-O-phosphonato-alpha-D-glucopyranose + ADP + H+  (cytosol)
   Genes: gvg:HMPREF0421_20897 or art:Arth_0580 or cazo:G3A45_06055 or cth:Cthe_0390 or tto:Thethe_01622 or gvh:HMPREF9231_0053 or pmo:Pmob_0855

10. RXN-6182, EC 5.3.1.9
   6-O-phosphonato-alpha-D-glucopyranose ⇌ 6-O-phosphonato-beta-D-fructofuranose  (cytosol)
   Genes: gvh:HMPREF9231_0314 or vei:Veis_4222

11. Polyphosphate:D-glucose 6-phosphotransferase, EC 2.7.1.63
   ALPHA-D-GLUCOSE → 6-O-phosphonato-alpha-D-glucopyranose  (cytosol)
   Genes: gvg:HMPREF0421_20797

12. Aldose 1-epimerase, EC 5.1.3.3
   D-Glucose ⇌ beta-D-Glucose  (cytosol)
   Genes: gvg:HMPREF0421_21170

13. Glucokinase, EC 2.7.1.1, 2.7.1.2
   beta-D-Glucose + ATP ⇌ beta-D-Glucose 6-phosphate + ADP + H+  (cytosol)
   Genes: gvg:HMPREF0421_20897 or art:Arth_0580 or cazo:G3A45_06055 or cth:Cthe_0390 or tto:Thethe_01622 or gvh:HMPREF9231_0053 or pmo:Pmob_0855

14. Glucose-6-Phosphate Isomerase, EC 5.1.3.15, 5.3.1.9
   D-glucose-6-phosphate ⇌ beta-D-Glucose 6-phosphate  (cytosol)
   Genes: gvh:HMPREF9231_0314 or vei:Veis_4222

15. Glucose-6-Phosphate Isomerase, EC 5.3.1.9
   beta-D-Glucose 6-phosphate ⇌ D-fructose-6-phosphate  (cytosol)
   Genes: gvh:HMPREF9231_0314 or vei:Veis_4222

16. Polyphosphate:D-glucose 6-phosphotransferase, EC 2.7.1.63
   beta-D-Glucose → beta-D-Glucose 6-phosphate  (cytosol)
   Genes: gvg:HMPREF0421_20797

17. ALCOHOL-DEHYDROG-RXN, EC 1.1.1.1, 1.1.1.71
   Ethanol + NAD ⇌ Acetaldehyde + NADH + H+  (cytosol)
   Genes: gvg:HMPREF0421_20841 or gvh:HMPREF9231_0240

18. Phosphoglucomutase, EC 5.4.2.2, 5.4.2.5
   Glucose-1-phosphate ⇌ D-glucose-6-phosphate  (cytosol)
   Genes: stur:STURON_00823 or gvh:HMPREF9231_1168

19. 1,6-Diphosphofructose aldolase, EC 4.1.2.13
   1,6-di-O-phosphonato-beta-D-fructofuranose ⇌ Glycerone-phosphate + Glyceraldehyde3-phosphate  (cytosol)
   Genes: gvh:HMPREF9231_1338

20. Triosephosphate Isomerase, EC 5.3.1.1
   Glyceraldehyde3-phosphate ⇌ Glycerone-phosphate  (cytosol)
   Genes: gvg:HMPREF0421_20768 or tgy:X802_05030

Genes: gvg:HMPREF0421_21168, gvg:HMPREF0421_20897, art:Arth_0580, cazo:G3A45_06055, cth:Cthe_0390, tto:Thethe_01622, gvh:HMPREF9231_0053, pmo:Pmob_0855, gvg:HMPREF0421_20768, tgy:X802_05030, bcho:BcFMB_06125, gvg:HMPREF0421_20538, ccz:CCALI_02366, bths:CNY62_11350, mib:UY43_C0001G0586, gvg:HMPREF0421_20896, dsd:GD606_04755, gvg:HMPREF0421_20767, gvh:HMPREF9231_0314, vei:Veis_4222, gvh:HMPREF9231_1023, gvh:HMPREF9231_0845, gvg:HMPREF0421_20527, gvg:HMPREF0421_21170, gvg:HMPREF0421_20841, gvh:HMPREF9231_0240, gvg:HMPREF0421_20797, stur:STURON_00823, gvh:HMPREF9231_1168, gvh:HMPREF9231_1338, gvg:HMPREF0421_20718, gvg:HMPREF0421_20976

Subsystem: Glycolysis / Gluconeogenesis